Organism: Mus musculus
Category: Metabolic

## Summary
A triglyceride (TG, triacylglycerol, TAG, or triacylglyceride) is an ester derived from glycerol and three fatty acids. Triglycerides are the main constituents of body fat in humans and other animals, as well as vegetable fat. They are also present in the blood to enable the bidirectional transference of adipose fat and blood glucose from the liver, and are a major component of human skin oils (Wikipedia). De novo biosynthesis of triglycerides is also known as the phosphatidic acid pathway, and it is mainly associated with the liver and adipose tissue. All membrane-localized enzymes are coloured dark green in the image. First, dihydroxyacetone phosphate (or glycerone phosphate) from glycolysis is used by the cytosolic enzyme glycerol-3-phosphate dehydrogenase [NAD(+)] to synthesize sn-glycerol 3-phosphate. Second, the mitochondrial outer membrane enzyme glycerol-3-phosphate acyltransferase esterifies an acyl-group to the sn-1 position of sn-glycerol 3-phosphate to form 1-acyl-sn-glycerol 3-phosphate (lysophosphatidic acid or LPA). The next three steps are localized to the endoplasmic reticulum membrane. The enzyme 1-acyl-sn-glycerol-3-phosphate acyltransferase converts LPA into phosphatidic acid (1,2-diacyl-sn-glycerol 3-phosphate) by esterifying an acyl-group to the sn-2 position of the glycerol backbone. Next, magnesium-dependent phosphatidate phosphatase catalyzes the conversion of phosphatidic acid into diacylglycerol. Last, the enzyme diacylglycerol O-acyltransferase synthesizes triacylglycerol from diacylglycerol and a fatty acyl-CoA.

## Reactions and transport
1. NADH + Dihydroxyacetone phosphate + Hydrogen Ion => NAD + Glycerol 3-phosphate; catalysed by Glycerol-3-phosphate dehydrogenase [NAD(+)], cytoplasmic (Gpd1)
2. Heneicosanoyl-CoA + Glycerol 3-phosphate => Coenzyme A + LPA(21:0/0:0); catalysed by Glycerol-3-phosphate acyltransferase 1, mitochondrial (Gpam)
3. Transport: LPA(21:0/0:0) [Mitochondrial Outer Membrane] => LPA(21:0/0:0) [Endoplasmic Reticulum Membrane]
4. LPA(21:0/0:0) + Anteisopentacosanoyl-CoA => Coenzyme A + PA(21:0/a-25:0); catalysed by 1-acyl-sn-glycerol-3-phosphate acyltransferase beta (Agpat2)
5. Water + PA(21:0/a-25:0) => DG(21:0/a-25:0/0:0) + Phosphate; catalysed by Phosphatidate phosphatase LPIN1 (Lpin1)
6. Isopentadecanoyl-CoA + DG(21:0/a-25:0/0:0) => Coenzyme A + TG(21:0/a-25:0/i-15:0); catalysed by Diacylglycerol O-acyltransferase 1 (Dgat1)

## Linked pathways
Glycolysis via Dihydroxyacetone phosphate

## Proteins
Diacylglycerol O-acyltransferase 1 (Dgat1, Q9Z2A7); Glycerol-3-phosphate acyltransferase 1, mitochondrial (Gpam, Q61586); Phosphatidate phosphatase LPIN1 (Lpin1, Q91ZP3); 1-acyl-sn-glycerol-3-phosphate acyltransferase beta (Agpat2, Q8K3K7); Glycerol-3-phosphate dehydrogenase [NAD(+)], cytoplasmic (Gpd1, P13707)

## Metabolites
Anteisopentacosanoyl-CoA; Coenzyme A; DG(21:0/a-25:0/0:0); Dihydroxyacetone phosphate; Glycerol 3-phosphate; Heneicosanoyl-CoA; Hydrogen Ion; Isopentadecanoyl-CoA; LPA(21:0/0:0); NAD; NADH; PA(21:0/a-25:0); Phosphate; TG(21:0/a-25:0/i-15:0); Water

Pathway: De Novo Triacylglycerol Biosynthesis TG(21:0/a-25:0/i-15:0) (SMP0102361, PW103401)